Fatty acid synthesis in Salmonella enterica subsp enterica serovar Enteritidis str 648901 6 18
Subsystem of AGORA2 Salmonella enterica subsp enterica serovar Enteritidis str 648901 6 18, a genome-scale metabolic model of Salmonella enterica subsp enterica serovar Enteritidis str 648901 6 18, version 2.01. It holds 132 reactions and 11 genes.

- 10-methyl-trans-undec-2-enoyl-ACP + H+ + NADH => 10-methyl-undecanoyl-ACP + NAD+ in the cytosol. 10-methyl-trans-undec-2-enoyl-ACPNAD+ oxidoreductase (A-specific) (EC 1.3.1.9), encoded by SEEE1616_RS26725.
- 10-methyl-undecanoyl-ACP + H+ + Malonyl-[acyl-carrier protein] => 12-methyl-3-oxo-tridecanoyl-ACP + acyl carrier protein + CO2 in the cytosol. 10-methyl-undecanoyl-ACPmalonyl-[acyl-carrier-protein] C-acyltransferase (decarboxylating) (EC 2.3.1.41), encoded by SEEE1616_RS26050 and SEEE1616_RS26070.
- 12-methyl-3-oxo-tridecanoyl-ACP + H+ + NADPH <=> 12-methyl-3-hydroxy-tridecanoyl-ACP + NADP+ in the cytosol. 12-methyl-3-oxo-tridecanoyl-ACPNADP+ oxidoreductase (EC 1.1.1.100), encoded by SEEE1616_RS26060.
- acyl carrier protein + CO2 + H2O + Myristoyl-ACP (n-C14:0ACP) + 2 NADP+ => Dodecanoyl-ACP (n-C12:0ACP) + 3 H+ + Malonyl-[acyl-carrier protein] + 2 NADPH in the cytosol. Fatty-acyl-ACP synthase (n-C14:0ACP), reversed, no gene assigned.
- Dodecanoyl-ACP (n-C12:0ACP) + H+ + Malonyl-[acyl-carrier protein] => 3-Oxotetradecanoyl-[acyl-carrier protein] + acyl carrier protein + CO2 in the cytosol. 3-oxoacyl-[acyl-carrier-protein] synthase (n-C14:0) (EC 2.3.1.41), encoded by (SEEE1616_RS26050 and SEEE1616_RS26070) or SEEE1616_RS44110.
- 3-Oxotetradecanoyl-[acyl-carrier protein] + H+ + NADPH <=> (R)-3-Hydroxytetradecanoyl-[acyl-carrier protein] + NADP+ in the cytosol. 3-oxoacyl-[acyl-carrier-protein] reductase (n-C14:0) (EC 1.1.1.100), encoded by SEEE1616_RS26060.
- (R)-3-Hydroxytetradecanoyl-[acyl-carrier protein] => H2O + trans-Tetradec-2-enoyl-[acyl-carrier protein] in the cytosol. 3-hydroxyacyl-[acyl-carrier-protein] dehydratase (n-C14:0) (EC 4.2.1.59), no gene assigned.
- H+ + NADH + trans-Tetradec-2-enoyl-[acyl-carrier protein] => Myristoyl-ACP (n-C14:0ACP) + NAD+ in the cytosol. enoyl-[acyl-carrier-protein] reductase (NADH) (n-C14:0) (EC 1.3.1.9), encoded by SEEE1616_RS26725.
- H+ + Malonyl-[acyl-carrier protein] + Myristoyl-ACP (n-C14:0ACP) => 3-Oxohexadecanoyl-[acyl-carrier protein] + acyl carrier protein + CO2 in the cytosol. 3-oxoacyl-[acyl-carrier-protein] synthase (n-C16:0) (EC 2.3.1.41), encoded by (SEEE1616_RS26070 and SEEE1616_RS26050) or SEEE1616_RS44110.
- 3-Oxohexadecanoyl-[acyl-carrier protein] + H+ + NADPH <=> R-3-hydroxypalmitoyl-[acyl-carrier protein] + NADP+ in the cytosol. 3-oxoacyl-[acyl-carrier-protein] reductase (n-C16:0) (EC 1.1.1.100), encoded by SEEE1616_RS26060.
- R-3-hydroxypalmitoyl-[acyl-carrier protein] => H2O + trans-Hexadec-2-enoyl-[acyl-carrier protein] in the cytosol. 3-hydroxyacyl-[acyl-carrier-protein] dehydratase (n-C16:0) (EC 4.2.1.59), no gene assigned.
- H+ + NADH + trans-Hexadec-2-enoyl-[acyl-carrier protein] => NAD+ + Palmitoyl-ACP (n-C16:0ACP) in the cytosol. enoyl-[acyl-carrier-protein] reductase (NADH) (n-C16:0) (EC 1.3.1.9), encoded by SEEE1616_RS26725.
- H+ + Malonyl-[acyl-carrier protein] + Palmitoyl-ACP (n-C16:0ACP) => 3-Oxooctadecanoyl-[acyl-carrier protein] + acyl carrier protein + CO2 in the cytosol. 3-oxoacyl-[acyl-carrier-protein] synthase (n-C18:0) (EC 2.3.1.41), encoded by SEEE1616_RS26070 and SEEE1616_RS26050.
- 3-Oxooctadecanoyl-[acyl-carrier protein] + H+ + NADPH <=> (R)-3-Hydroxyoctadecanoyl-[acyl-carrier protein] + NADP+ in the cytosol. 3-oxoacyl-[acyl-carrier-protein] reductase (n-C18:0) (EC 1.1.1.100), encoded by SEEE1616_RS26060.
- (R)-3-Hydroxyoctadecanoyl-[acyl-carrier protein] => H2O + trans-octadec-2-enoyl-[acyl-carrier protein] in the cytosol. 3-hydroxyacyl-[acyl-carrier-protein] dehydratase (n-C18:0) (EC 4.2.1.59), no gene assigned.
- H+ + NADH + trans-octadec-2-enoyl-[acyl-carrier protein] => NAD+ + Octadecanoyl-ACP (n-C18:0ACP) in the cytosol. enoyl-[acyl-carrier-protein] reductase (NADH) (n-C18:0) (EC 1.3.1.9), encoded by SEEE1616_RS26725.
- H+ + Malonyl-[acyl-carrier protein] + Octanoyl-ACP (n-C8:0ACP) => 3-Oxodecanoyl-[acyl-carrier protein] + acyl carrier protein + CO2 in the cytosol. 3-oxoacyl-[acyl-carrier-protein] synthase (n-C10:0) (EC 2.3.1.41), encoded by (SEEE1616_RS26050 and SEEE1616_RS26070) or SEEE1616_RS44110.
- 3-Oxodecanoyl-[acyl-carrier protein] + H+ + NADPH <=> (R)-3-Hydroxydecanoyl-[acyl-carrier protein] + NADP+ in the cytosol. 3-oxoacyl-[acyl-carrier-protein] reductase (n-C10:0) (EC 1.1.1.100), encoded by SEEE1616_RS26060.
- (R)-3-Hydroxydecanoyl-[acyl-carrier protein] => H2O + trans-Dec-2-enoyl-[acyl-carrier protein] in the cytosol. 3-hydroxyacyl-[acyl-carrier-protein] dehydratase (n-C10:0) (EC 4.2.1.59), no gene assigned.
- H+ + NADH + trans-Dec-2-enoyl-[acyl-carrier protein] => Decanoyl-ACP (n-C10:0ACP) + NAD+ in the cytosol. enoyl-[acyl-carrier-protein] reductase (NADH) (n-C10:0) (EC 1.3.1.9), encoded by SEEE1616_RS26725.
- Decanoyl-ACP (n-C10:0ACP) + H+ + Malonyl-[acyl-carrier protein] => 3-Oxododecanoyl-[acyl-carrier protein] + acyl carrier protein + CO2 in the cytosol. 3-oxoacyl-[acyl-carrier-protein] synthase (n-C12:0) (EC 2.3.1.41), encoded by (SEEE1616_RS26070 and SEEE1616_RS26050) or SEEE1616_RS44110.
- 3-Oxododecanoyl-[acyl-carrier protein] + H+ + NADPH <=> (R)-3-Hydroxydodecanoyl-[acyl-carrier protein] + NADP+ in the cytosol. 3-oxoacyl-[acyl-carrier-protein] reductase (n-C12:0) (EC 1.1.1.100), encoded by SEEE1616_RS26060.
- (R)-3-Hydroxydodecanoyl-[acyl-carrier protein] => H2O + trans-Dodec-2-enoyl-[acyl-carrier protein] in the cytosol. 3-hydroxyacyl-[acyl-carrier-protein] dehydratase (n-C12:0) (EC 4.2.1.59), no gene assigned.
- H+ + NADH + trans-Dodec-2-enoyl-[acyl-carrier protein] => Dodecanoyl-ACP (n-C12:0ACP) + NAD+ in the cytosol. enoyl-[acyl-carrier-protein] reductase (NADH) (n-C12:0) (EC 1.3.1.9), encoded by SEEE1616_RS26725.
- 10-methyl-dodecanoyl-ACP + H+ + Malonyl-[acyl-carrier protein] => 12-methyl-3-oxo-tetra-decanoyl-ACP + acyl carrier protein + CO2 in the cytosol. 10-methyl-dodecanoyl-ACPmalonyl-[acyl-carrier-protein] C-acyltransferase (decarboxylating) (EC 2.3.1.41), encoded by SEEE1616_RS26050 and SEEE1616_RS26070.
- 12-methyl-3-oxo-tetra-decanoyl-ACP + H+ + NADPH <=> 12-methyl-3-hydroxy-tetra-decanoyl-ACP + NADP+ in the cytosol. 12-methyl-3-oxo-tetra-decanoyl-ACPNADP+ oxidoreductase (EC 1.1.1.100), encoded by SEEE1616_RS26060.
- 12-methyl-3-hydroxy-tetra-decanoyl-ACP => 12-methyl-trans-tetra-dec-2-enoyl-ACP + H2O in the cytosol. 12-methyl-3-hydroxy-tetra-decanoyl-ACP hydro-lyase (EC 4.2.1.59), no gene assigned.
- 12-methyl-trans-tetra-dec-2-enoyl-ACP + H+ + NADH => 12-methyl-tetra-decanoyl-ACP + NAD+ in the cytosol. 12-methyl-trans-tetra-dec-2-enoyl-ACPNAD+ oxidoreductase (A-specific) (EC 1.3.1.9), encoded by SEEE1616_RS26725.
- 12-methyl-tetra-decanoyl-ACP + H+ + Malonyl-[acyl-carrier protein] => 14-methyl-3-oxo-hexa-decanoyl-ACP + acyl carrier protein + CO2 in the cytosol. 12-methyl-tetra-decanoyl-ACPmalonyl-[acyl-carrier-protein] C-acyltransferase (decarboxylating) (EC 2.3.1.41), encoded by SEEE1616_RS26050 and SEEE1616_RS26070.
- 14-methyl-3-oxo-hexa-decanoyl-ACP + H+ + NADPH <=> 14-methyl-3-hydroxy-hexa-decanoyl-ACP + NADP+ in the cytosol. 14-methyl-3-oxo-hexa-decanoyl-ACPNADP+ oxidoreductase (EC 1.1.1.100), encoded by SEEE1616_RS26060.
- 14-methyl-3-hydroxy-hexa-decanoyl-ACP => 14-methyl-trans-hexa-dec-2-enoyl-ACP + H2O in the cytosol. 14-methyl-3-hydroxy-hexa-decanoyl-ACP hydro-lyase (EC 4.2.1.59), no gene assigned.
- 14-methyl-trans-hexa-dec-2-enoyl-ACP + H+ + NADH => 14-methyl-hexa-decanoyl-ACP + NAD+ in the cytosol. 14-methyl-trans-hexa-dec-2-enoyl-ACPNAD+ oxidoreductase (A-specific) (EC 1.3.1.9), encoded by SEEE1616_RS26725.
- 11-methyl-dodecanoyl-ACP + H+ + Malonyl-[acyl-carrier protein] => 13-methyl-3-oxo-tetra-decanoyl-ACP + acyl carrier protein + CO2 in the cytosol. 11-methyl-dodecanoyl-ACPmalonyl-[acyl-carrier-protein] C-acyltransferase (decarboxylating) (EC 2.3.1.41), encoded by SEEE1616_RS26070 and SEEE1616_RS26050.
- 13-methyl-3-oxo-tetra-decanoyl-ACP + H+ + NADPH <=> 13-methyl-3-hydroxy-tetra-decanoyl-ACP + NADP+ in the cytosol. 13-methyl-3-oxo-tetra-decanoyl-ACPNADP+ oxidoreductase (EC 1.1.1.100), encoded by SEEE1616_RS26060.
- 13-methyl-3-hydroxy-tetra-decanoyl-ACP => 13-methyl-trans-tetra-dec-2-enoyl-ACP + H2O in the cytosol. 13-methyl-3-hydroxy-tetra-decanoyl-ACP hydro-lyase (EC 4.2.1.59), no gene assigned.
- 13-methyl-trans-tetra-dec-2-enoyl-ACP + H+ + NADH => 13-methyl-tetra-decanoyl-ACP + NAD+ in the cytosol. 13-methyl-trans-tetra-dec-2-enoyl-ACPNAD+ oxidoreductase (A-specific) (EC 1.3.1.9), encoded by SEEE1616_RS26725.
- 13-methyl-tetra-decanoyl-ACP + H+ + Malonyl-[acyl-carrier protein] => 15-methyl-3-oxo-hexa-decanoyl-ACP + acyl carrier protein + CO2 in the cytosol. 13-methyl-tetra-decanoyl-ACPmalonyl-[acyl-carrier-protein] C-acyltransferase (decarboxylating) (EC 2.3.1.41), encoded by SEEE1616_RS26050 and SEEE1616_RS26070.
- 15-methyl-3-oxo-hexa-decanoyl-ACP + H+ + NADPH <=> 15-methyl-3-hydroxy-hexa-decanoyl-ACP + NADP+ in the cytosol. 15-methyl-3-oxo-hexa-decanoyl-ACPNADP+ oxidoreductase (EC 1.1.1.100), encoded by SEEE1616_RS26060.
- 15-methyl-3-hydroxy-hexa-decanoyl-ACP => 15-methyl-trans-hexa-dec-2-enoyl-ACP + H2O in the cytosol. 15-methyl-3-hydroxy-hexa-decanoyl-ACP hydro-lyase (EC 4.2.1.59), no gene assigned.
- 15-methyl-trans-hexa-dec-2-enoyl-ACP + H+ + NADH => 15-methyl-hexa-decanoyl-ACP + NAD+ in the cytosol. 15-methyl-trans-hexa-dec-2-enoyl-ACPNAD+ oxidoreductase (A-specific) (EC 1.3.1.9), encoded by SEEE1616_RS26725.
- 12-methyl-tridecanoyl-ACP + H+ + Malonyl-[acyl-carrier protein] => 14-methyl-3-oxo-pentadecanoyl-ACP + acyl carrier protein + CO2 in the cytosol. 12-methyl-tridecanoyl-ACPmalonyl-[acyl-carrier-protein] C-acyltransferase (decarboxylating) (EC 2.3.1.41), encoded by SEEE1616_RS26050 and SEEE1616_RS26070.
- 14-methyl-3-oxo-pentadecanoyl-ACP + H+ + NADPH <=> 14-methyl-3-hydroxy-pentadecanoyl-ACP + NADP+ in the cytosol. 14-methyl-3-oxo-pentadecanoyl-ACPNADP+ oxidoreductase (EC 1.1.1.100), encoded by SEEE1616_RS26060.
- 2-methylpropionyl-ACP,isobutyryl-ACP + H+ + Malonyl-[acyl-carrier protein] => 4-methyl-3-oxo-pentanoyl-ACP + acyl carrier protein + CO2 in the cytosol. 2-methylpropionyl-ACPmalonyl-[acyl-carrier-protein] C-acyltransferase (decarboxylating) (EC 2.3.1.41), encoded by SEEE1616_RS26070 and SEEE1616_RS26050.
- 4-methyl-3-oxo-pentanoyl-ACP + H+ + NADPH <=> 4-methyl-3-hydroxy-pentanoyl-ACP + NADP+ in the cytosol. 4-methyl-3-oxo-pentanoyl-ACPNADP+ oxidoreductase (EC 1.1.1.100), encoded by SEEE1616_RS26060.
- 3-methylbutanoyl-ACP,isovaleryl-ACP + H+ + Malonyl-[acyl-carrier protein] => 5-methyl-3-oxo-hexanoyl-ACP + acyl carrier protein + CO2 in the cytosol. 3-methylbutanoyl-ACPmalonyl-[acyl-carrier-protein] C-acyltransferase (decarboxylating) (EC 2.3.1.41), encoded by SEEE1616_RS26070 and SEEE1616_RS26050.
- 5-methyl-3-oxo-hexanoyl-ACP + H+ + NADPH <=> 5-methyl-3-hydroxy-hexanoyl-ACP + NADP+ in the cytosol. 5-methyl-3-oxo-hexanoyl-ACPNADP+ oxidoreductase (EC 1.1.1.100), encoded by SEEE1616_RS26060.
- 5-methyl-3-hydroxy-hexanoyl-ACP => 5-methyl-trans-hex-2-enoyl-ACP + H2O in the cytosol. 5-methyl-3-hydroxy-hexanoyl-ACP hydro-lyase (EC 4.2.1.59), no gene assigned.
- 5-methyl-trans-hex-2-enoyl-ACP + H+ + NADH => 5-methyl-hexanoyl-ACP + NAD+ in the cytosol. 5-methyl-trans-hex-2-enoyl-ACPNAD+ oxidoreductase (A-specific) (EC 1.3.1.9), encoded by SEEE1616_RS26725.
- 5-methyl-hexanoyl-ACP + H+ + Malonyl-[acyl-carrier protein] => 7-methyl-3-oxo-octanoyl-ACP + acyl carrier protein + CO2 in the cytosol. 5-methyl-hexanoyl-ACPmalonyl-[acyl-carrier-protein] C-acyltransferase (decarboxylating) (EC 2.3.1.41), encoded by SEEE1616_RS26070 and SEEE1616_RS26050.
- 7-methyl-3-oxo-octanoyl-ACP + H+ + NADPH <=> 7-methyl-3-hydroxy-octanoyl-ACP + NADP+ in the cytosol. 7-methyl-3-oxo-octanoyl-ACPNADP+ oxidoreductase (EC 1.1.1.100), encoded by SEEE1616_RS26060.
- 7-methyl-3-hydroxy-octanoyl-ACP => 7-methyl-trans-oct-2-enoyl-ACP + H2O in the cytosol. 7-methyl-3-hydroxy-octanoyl-ACP hydro-lyase (EC 4.2.1.59), no gene assigned.
- 7-methyl-trans-oct-2-enoyl-ACP + H+ + NADH => 7-methyl-octanoyl-ACP + NAD+ in the cytosol. 7-methyl-trans-oct-2-enoyl-ACPNAD+ oxidoreductase (A-specific) (EC 1.3.1.9), encoded by SEEE1616_RS26725.
- 7-methyl-octanoyl-ACP + H+ + Malonyl-[acyl-carrier protein] => 9-methyl-3-oxo-decanoyl-ACP + acyl carrier protein + CO2 in the cytosol. 7-methyl-octanoyl-ACPmalonyl-[acyl-carrier-protein] C-acyltransferase (decarboxylating) (EC 2.3.1.41), encoded by SEEE1616_RS26050 and SEEE1616_RS26070.
- 9-methyl-3-oxo-decanoyl-ACP + H+ + NADPH <=> 9-methyl-3-hydroxy-decanoyl-ACP + NADP+ in the cytosol. 9-methyl-3-oxo-decanoyl-ACPNADP+ oxidoreductase (EC 1.1.1.100), encoded by SEEE1616_RS26060.
- 9-methyl-3-hydroxy-decanoyl-ACP => 9-methyl-trans-dec-2-enoyl-ACP + H2O in the cytosol. 9-methyl-3-hydroxy-decanoyl-ACP hydro-lyase (EC 4.2.1.59), no gene assigned.
- 9-methyl-trans-dec-2-enoyl-ACP + H+ + NADH => 9-methyl-decanoyl-ACP + NAD+ in the cytosol. 9-methyl-trans-dec-2-enoyl-ACPNAD+ oxidoreductase (A-specific) (EC 1.3.1.9), encoded by SEEE1616_RS26725.
- 9-methyl-decanoyl-ACP + H+ + Malonyl-[acyl-carrier protein] => 11-methyl-3-oxo-dodecanoyl-ACP + acyl carrier protein + CO2 in the cytosol. 9-methyl-decanoyl-ACPmalonyl-[acyl-carrier-protein] C-acyltransferase (decarboxylating) (EC 2.3.1.41), encoded by SEEE1616_RS26070 and SEEE1616_RS26050.
- 11-methyl-3-oxo-dodecanoyl-ACP + H+ + NADPH <=> 11-methyl-3-hydroxy-dodecanoyl-ACP + NADP+ in the cytosol. 11-methyl-3-oxo-dodecanoyl-ACPNADP+ oxidoreductase (EC 1.1.1.100), encoded by SEEE1616_RS26060.
- 11-methyl-3-hydroxy-dodecanoyl-ACP => 11-methyl-trans-dodec-2-enoyl-ACP + H2O in the cytosol. 11-methyl-3-hydroxy-dodecanoyl-ACP hydro-lyase (EC 4.2.1.59), no gene assigned.
- 11-methyl-trans-dodec-2-enoyl-ACP + H+ + NADH => 11-methyl-dodecanoyl-ACP + NAD+ in the cytosol. 11-methyl-trans-dodec-2-enoyl-ACPNAD+ oxidoreductase (A-specific) (EC 1.3.1.9), encoded by SEEE1616_RS26725.
- 2-methylbutanoyl-ACP,2-methylbutyryl-ACP + H+ + Malonyl-[acyl-carrier protein] => 4-methyl-3-oxo-hexanoyl-ACP + acyl carrier protein + CO2 in the cytosol. 4-methyl-3-oxo-hexanoyl-ACPmalonyl-[acyl-carrier-protein] C-acyltransferase (decarboxylating) (EC 2.3.1.41), encoded by SEEE1616_RS26070 and SEEE1616_RS26050.
- 4-methyl-3-oxo-hexanoyl-ACP + H+ + NADPH <=> 4-methyl-3-hydroxy-hexanoyl-ACP + NADP+ in the cytosol. 4-methyl-3-oxo-hexanoyl-ACPNADP+ oxidoreductase (EC 1.1.1.100), encoded by SEEE1616_RS26060.
- 4-methyl-3-hydroxy-hexanoyl-ACP => 4-methyl-trans-hex-2-enoyl-ACP + H2O in the cytosol. 4-methyl-3-hydroxy-hexanoyl-ACP hydro-lyase (EC 4.2.1.59), no gene assigned.
- 4-methyl-trans-hex-2-enoyl-ACP + H+ + NADH => 4-methyl-hexanoyl-ACP + NAD+ in the cytosol. 4-methyl-trans-hex-2-enoyl-ACPNAD+ oxidoreductase (A-specific) (EC 1.3.1.9), encoded by SEEE1616_RS26725.
- 4-methyl-hexanoyl-ACP + H+ + Malonyl-[acyl-carrier protein] => 6-methyl-3-oxo-octanoyl-ACP + acyl carrier protein + CO2 in the cytosol. 4-methyl-hexanoyl-ACPmalonyl-[acyl-carrier-protein] C-acyltransferase (decarboxylating) (EC 2.3.1.41), encoded by SEEE1616_RS26050 and SEEE1616_RS26070.
- 6-methyl-3-oxo-octanoyl-ACP + H+ + NADPH <=> 6-methyl-3-hydroxy-octanoyl-ACP + NADP+ in the cytosol. 6-methyl-3-oxo-octanoyl-ACPNADP+ oxidoreductase (EC 1.1.1.100), encoded by SEEE1616_RS26060.
- 6-methyl-3-hydroxy-octanoyl-ACP => 6-methyl-trans-oct-2-enoyl-ACP + H2O in the cytosol. 6-methyl-3-hydroxy-octanoyl-ACP hydro-lyase (EC 4.2.1.59), no gene assigned.
- 6-methyl-trans-oct-2-enoyl-ACP + H+ + NADH => 6-methyl-octanoyl-ACP + NAD+ in the cytosol. 6-methyl-trans-oct-2-enoyl-ACPNAD+ oxidoreductase (A-specific) (EC 1.3.1.9), encoded by SEEE1616_RS26725.
- 6-methyl-octanoyl-ACP + H+ + Malonyl-[acyl-carrier protein] => 8-methyl-3-oxo-decanoyl-ACP + acyl carrier protein + CO2 in the cytosol. 6-methyl-octanoyl-ACPmalonyl-[acyl-carrier-protein] C-acyltransferase (decarboxylating) (EC 2.3.1.41), encoded by SEEE1616_RS26070 and SEEE1616_RS26050.
- 8-methyl-3-oxo-decanoyl-ACP + H+ + NADPH <=> 8-methyl-3-hydroxy-decanoyl-ACP + NADP+ in the cytosol. 8-methyl-3-oxo-decanoyl-ACPNADP+ oxidoreductase (EC 1.1.1.100), encoded by SEEE1616_RS26060.
- 8-methyl-3-hydroxy-decanoyl-ACP => 8-methyl-trans-dec-2-enoyl-ACP + H2O in the cytosol. 8-methyl-3-hydroxy-decanoyl-ACP hydro-lyase (EC 4.2.1.59), no gene assigned.
- 8-methyl-trans-dec-2-enoyl-ACP + H+ + NADH => 8-methyl-decanoyl-ACP + NAD+ in the cytosol. 8-methyl-trans-dec-2-enoyl-ACPNAD+ oxidoreductase (A-specific) (EC 1.3.1.9), encoded by SEEE1616_RS26725.
- 8-methyl-decanoyl-ACP + H+ + Malonyl-[acyl-carrier protein] => 10-methyl-3-oxo-dodecanoyl-ACP + acyl carrier protein + CO2 in the cytosol. 8-methyl-decanoyl-ACPmalonyl-[acyl-carrier-protein] C-acyltransferase (decarboxylating) (EC 2.3.1.41), encoded by SEEE1616_RS26070 and SEEE1616_RS26050.
- 10-methyl-3-oxo-dodecanoyl-ACP + H+ + NADPH <=> 10-methyl-3-hydroxy-dodecanoyl-ACP + NADP+ in the cytosol. 10-methyl-3-oxo-dodecanoyl-ACPNADP+ oxidoreductase (EC 1.1.1.100), encoded by SEEE1616_RS26060.
- 10-methyl-3-hydroxy-dodecanoyl-ACP => 10-methyl-trans-dodec-2-enoyl-ACP + H2O in the cytosol. 10-methyl-3-hydroxy-dodecanoyl-ACP hydro-lyase (EC 4.2.1.59), no gene assigned.
- 10-methyl-trans-dodec-2-enoyl-ACP + H+ + NADH => 10-methyl-dodecanoyl-ACP + NAD+ in the cytosol. 10-methyl-trans-dodec-2-enoyl-ACPNAD+ oxidoreductase (A-specific) (EC 1.3.1.9), encoded by SEEE1616_RS26725.
- 4-methyl-pentanoyl-ACP + H+ + Malonyl-[acyl-carrier protein] => 6-methyl-3-oxo-heptanoyl-ACP + acyl carrier protein + CO2 in the cytosol. 4-methyl-pentanoyl-ACPmalonyl-[acyl-carrier-protein] C-acyltransferase (decarboxylating) (EC 2.3.1.41), encoded by SEEE1616_RS26070 and SEEE1616_RS26050.
- 6-methyl-3-oxo-heptanoyl-ACP + H+ + NADPH <=> 6-methyl-3-hydroxy-heptanoyl-ACP + NADP+ in the cytosol. 6-methyl-3-oxo-heptanoyl-ACPNADP+ oxidoreductase (EC 1.1.1.100), encoded by SEEE1616_RS26060.
- Butyryl-ACP (n-C4:0ACP) + H+ + Malonyl-[acyl-carrier protein] => 3-Oxohexanoyl-[acyl-carrier protein] + acyl carrier protein + CO2 in the cytosol. 3-oxoacyl-[acyl-carrier-protein] synthase (n-C6:0) (EC 2.3.1.41), encoded by (SEEE1616_RS26050 and SEEE1616_RS26070) or SEEE1616_RS44110.
- 3-Oxohexanoyl-[acyl-carrier protein] + H+ + NADPH <=> (R)-3-Hydroxyhexanoyl-[acyl-carrier protein] + NADP+ in the cytosol. 3-oxoacyl-[acyl-carrier-protein] reductase (n-C6:0) (EC 1.1.1.100), encoded by SEEE1616_RS26060.
- (R)-3-Hydroxyhexanoyl-[acyl-carrier protein] => H2O + trans-Hex-2-enoyl-[acyl-carrier protein] in the cytosol. 3-hydroxyacyl-[acyl-carrier-protein] dehydratase (n-C6:0) (EC 4.2.1.59), no gene assigned.
- H+ + NADH + trans-Hex-2-enoyl-[acyl-carrier protein] => Hexanoyl-ACP (n-C6:0ACP) + NAD+ in the cytosol. enoyl-[acyl-carrier-protein] reductase (NADH) (n-C6:0) (EC 1.3.1.9), encoded by SEEE1616_RS26725.
- H+ + Hexanoyl-ACP (n-C6:0ACP) + Malonyl-[acyl-carrier protein] => 3-Oxooctanoyl-[acyl-carrier protein] + acyl carrier protein + CO2 in the cytosol. 3-oxoacyl-[acyl-carrier-protein] synthase (n-C8:0) (EC 2.3.1.41), encoded by (SEEE1616_RS26070 and SEEE1616_RS26050) or SEEE1616_RS44110.
- 3-Oxooctanoyl-[acyl-carrier protein] + H+ + NADPH <=> (R)-3-Hydroxyoctanoyl-[acyl-carrier protein] + NADP+ in the cytosol. 3-oxoacyl-[acyl-carrier-protein] reductase (n-C8:0) (EC 1.1.1.100), encoded by SEEE1616_RS26060.
- (R)-3-Hydroxyoctanoyl-[acyl-carrier protein] => H2O + trans-Oct-2-enoyl-[acyl-carrier protein] in the cytosol. 3-hydroxyacyl-[acyl-carrier-protein] dehydratase (n-C8:0) (EC 4.2.1.59), no gene assigned.
- H+ + NADH + trans-Oct-2-enoyl-[acyl-carrier protein] => NAD+ + Octanoyl-ACP (n-C8:0ACP) in the cytosol. enoyl-[acyl-carrier-protein] reductase (NADH) (n-C8:0) (EC 1.3.1.9), encoded by SEEE1616_RS26725.
- 6-methyl-heptanoyl-ACP + H+ + Malonyl-[acyl-carrier protein] => 8-methyl-3-oxo-nonanoyl-ACP + acyl carrier protein + CO2 in the cytosol. 6-methyl-heptanoyl-ACPmalonyl-[acyl-carrier-protein] C-acyltransferase (decarboxylating) (EC 2.3.1.41), encoded by SEEE1616_RS26070 and SEEE1616_RS26050.
- 8-methyl-3-oxo-nonanoyl-ACP + H+ + NADPH <=> 8-methyl-3-hydroxy-nonanoyl-ACP + NADP+ in the cytosol. 8-methyl-3-oxo-nonanoyl-ACPNADP+ oxidoreductase (EC 1.1.1.100), encoded by SEEE1616_RS26060.
- 8-methyl-nonanoyl-ACP + H+ + Malonyl-[acyl-carrier protein] => 10-methyl-3-oxo-undecanoyl-ACP + acyl carrier protein + CO2 in the cytosol. 8-methyl-nonanoyl-ACPmalonyl-[acyl-carrier-protein] C-acyltransferase (decarboxylating) (EC 2.3.1.41), encoded by SEEE1616_RS26050 and SEEE1616_RS26070.
- 10-methyl-3-oxo-undecanoyl-ACP + H+ + NADPH <=> 10-methyl-3-hydroxy-undecanoyl-ACP + NADP+ in the cytosol. 10-methyl-3-oxo-undecanoyl-ACPNADP+ oxidoreductase (EC 1.1.1.100), encoded by SEEE1616_RS26060.
- Acetyl-ACP + H+ + Malonyl-[acyl-carrier protein] => acyl carrier protein + Acetoacetyl-ACP + CO2 in the cytosol. beta-ketoacyl-ACP synthase (EC 2.3.1.41), encoded by (SEEE1616_RS26050 and SEEE1616_RS26070) or SEEE1616_RS44110.
- Acetoacetyl-ACP + H+ + NADPH <=> (3R)-3-Hydroxyacyl-[acyl-carrier protein] + NADP+ in the cytosol. 3-oxoacyl-[acyl-carrier-protein] reductase (n-C4:0) (EC 1.1.1.100), encoded by SEEE1616_RS26060.
- (3R)-3-Hydroxyacyl-[acyl-carrier protein] => But-2-enoyl-[acyl-carrier protein] + H2O in the cytosol. 3-hydroxyacyl-[acyl-carrier-protein] dehydratase (n-C4:0) (EC 4.2.1.59), no gene assigned.
- But-2-enoyl-[acyl-carrier protein] + H+ + NADH => Butyryl-ACP (n-C4:0ACP) + NAD+ in the cytosol. enoyl-[acyl-carrier-protein] reductase (NADH) (n-C4:0) (EC 1.3.1.9), encoded by SEEE1616_RS26725.
- 12-methyl-trans-tridec-2-enoyl-ACP + H+ + NADH => 12-methyl-tridecanoyl-ACP + NAD+ in the cytosol. 12-methyl-trans-tridec-2-enoyl-ACPNAD+ oxidoreductase (A-specific) (EC 1.3.1.9), encoded by SEEE1616_RS26725.
- 14-methyl-trans-pentadec-2-enoyl-ACP + H+ + NADH => 14-methyl-pentadecanoyl-ACP + NAD+ in the cytosol. 14-methyl-trans-pentadec-2-enoyl-ACPNAD+ oxidoreductase (A-specific) (EC 1.3.1.9), encoded by SEEE1616_RS26725.
- 4-methyl-trans-pent-2-enoyl-ACP + H+ + NADH => 4-methyl-pentanoyl-ACP + NAD+ in the cytosol. 4-methyl-trans-pent-2-enoyl-ACPNAD+ oxidoreductase (A-specific) (EC 1.3.1.9), encoded by SEEE1616_RS26725.
- 6-methyl-trans-hept-2-enoyl-ACP + H+ + NADH => 6-methyl-heptanoyl-ACP + NAD+ in the cytosol. 6-methyl-trans-hept-2-enoyl-ACPNAD+ oxidoreductase (A-specific) (EC 1.3.1.9), encoded by SEEE1616_RS26725.
- 8-methyl-trans-non-2-enoyl-ACP + H+ + NADH => 8-methyl-nonanoyl-ACP + NAD+ in the cytosol. 8-methyl-trans-non-2-enoyl-ACPNAD+ oxidoreductase (A-specific) (EC 1.3.1.9), encoded by SEEE1616_RS26725.
- 2-Methylprop-2-enoyl-CoA + H2O => (S)-3-Hydroxyisobutyryl-CoA in the cytosol. 3-hydroxyacyl-CoA dehydratase (3-hydroxyisobutyryl-CoA) (EC 4.2.1.17), encoded by SEEE1616_RS44060 or SEEE1616_RS33930.
- 2-methylcrotonoyl-CoA(4-) + H2O <=> (2S,3S)-3-hydroxy-2-methylbutanoyl-CoA(4-) in the cytosol. 2-Methylprop-2-enoyl-CoA (2-Methylbut-2-enoyl-CoA) (EC 4.2.1.17), encoded by SEEE1616_RS44060 or SEEE1616_RS33930.
- (2S,3S)-3-hydroxy-2-methylbutanoyl-CoA(4-) + NAD+ <=> 2-methylacetoacetyl-CoA(4-) + H+ + NADH in the cytosol. 3-hydroxyacyl-CoA dehydrogenase (2-Methylacetoacetyl-CoA) (EC 1.1.1.35), encoded by ((SEEE1616_RS33930 or SEEE1616_RS44060) and unknown gene) or (SEEE1616_RS33930 or SEEE1616_RS44060).
- ATP + CoA + tetradecanoate (n-C14:0) => AMP + Diphosphate + Tetradecanoyl-CoA (n-C14:0CoA) in the cytosol. Fatty-Acid- Coenzyme A Ligase (Tetradecanoate) (EC 6.2.1.3), encoded by WP_000758418.1 or SEEE1616_RS26490.
- ATP + CoA + Hexadecanoate (n-C16:0) => AMP + Palmitoyl-CoA (n-C16:0CoA) + Diphosphate in the cytosol. C160 Fatty Acid Activation (EC 6.2.1.3), encoded by SEEE1616_RS26490 or WP_000758418.1.
- ATP + CoA + Hexadecenoate (n-C16:1) <=> AMP + Hexadecenoyl-CoA (n-C16:1CoA) + Diphosphate in the cytosol. Fatty-Acid- Coenzyme A Ligase (Hexadecenoate), encoded by WP_000758418.1 or SEEE1616_RS26490.
- ATP + CoA + octadecanoate (n-C18:0) => AMP + Diphosphate + Stearoyl-CoA (n-C18:0CoA) in the cytosol. C180 Fatty Acid Activation (EC 6.2.1.3), encoded by SEEE1616_RS26490 or WP_000758418.1.
- ATP + CoA + octadecenoate (n-C18:1) => AMP + Octadecenoyl-CoA (n-C18:1CoA) + Diphosphate in the cytosol. C181 Fatty Acid Activation (EC 6.2.1.3), encoded by SEEE1616_RS26490 or WP_000758418.1.
- ATP + CoA + Fatty acid (Anteiso-C15:0) <=> fa4coa,Anteiso-C15:0 CoA Anteisopentadecanoyl-CoA + AMP + Diphosphate in the cytosol. fatty-acid--CoA ligase (ANTEISO15) (EC 6.2.1.3), encoded by WP_000758418.1 or SEEE1616_RS26490.
- ATP + CoA + Fatty acid (Anteiso-C17:0) <=> fa12coa,Anteiso-C17:0 CoA Anteisoheptadecanoyl-CoA + AMP + Diphosphate in the cytosol. fatty-acid--CoA ligase (ANTEISO17) (EC 6.2.1.3), encoded by WP_000758418.1 or SEEE1616_RS26490.
- ATP + CoA + Fatty acid (Iso-C14:0) <=> AMP + fa1coa,Iso-C14:0 CoA Isotetradecanoyl-CoA + Diphosphate in the cytosol. fatty-acid--CoA ligase (ISO14) (EC 6.2.1.3), encoded by SEEE1616_RS26490 or WP_000758418.1.
- ATP + CoA + Fatty acid (Iso-C15:0) <=> AMP + fa3coa,Iso-C15:0 CoA Isopentadecanoyl-CoA + Diphosphate in the cytosol. fatty-acid--CoA ligase (ISO15) (EC 6.2.1.3), encoded by SEEE1616_RS26490 or WP_000758418.1.
- ATP + CoA + Fatty acid (iso-C16:0) <=> AMP + fa6coa,Iso-C16:0 CoA Isohexadecanoyl-CoA + Diphosphate in the cytosol. fatty-acid--CoA ligase (ISO16) (EC 6.2.1.3), encoded by SEEE1616_RS26490 or WP_000758418.1.
- ATP + CoA + Fatty acid (Iso-C17:0) <=> AMP + fa11coa, Iso-C17:0 CoA Isoheptadecanoyl-CoA + Diphosphate in the cytosol. fatty-acid--CoA ligase (ISO17) (EC 6.2.1.3), encoded by SEEE1616_RS26490 or WP_000758418.1.
- Acetoacetyl-CoA + H+ + NADH <=> (S)-3-hydroxybutanoyl-CoA(4-) + NAD+ in the cytosol. 3-hydroxyacyl-CoA dehydrogenase (acetoacetyl-CoA) (EC 1.1.1.35), encoded by ((SEEE1616_RS44060 or SEEE1616_RS33930) and unknown gene) or (SEEE1616_RS44060 or SEEE1616_RS33930).
- (S)-3-hydroxybutanoyl-CoA(4-) <=> crotonoyl-CoA(4-) + H2O in the cytosol. 3-hydroxyacyl-CoA dehydratase (3-hydroxybutanoyl-CoA) (EC 4.2.1.17), encoded by SEEE1616_RS44060 or SEEE1616_RS33930.
- 3-Oxohexanoyl-CoA + H+ + NADH <=> (S)-3-Hydroxyhexanoyl-CoA + NAD+ in the cytosol. 3-hydroxyacyl-CoA dehydrogenase (3-oxohexanoyl-CoA) (EC 1.1.1.35), encoded by (unknown gene and (SEEE1616_RS33930 or SEEE1616_RS44060)) or (SEEE1616_RS33930 or SEEE1616_RS44060).
- 3-Oxooctanoyl-CoA + H+ + NADH <=> (S)-3-Hydroxyoctanoyl-CoA + NAD+ in the cytosol. 3-hydroxyacyl-CoA dehydrogenase (3-oxooctanoyl-CoA) (EC 1.1.1.35), encoded by (unknown gene and (SEEE1616_RS33930 or SEEE1616_RS44060)) or (SEEE1616_RS44060 or SEEE1616_RS33930).
- (S)-3-Hydroxyoctanoyl-CoA <=> H2O + trans-Oct-2-enoyl-CoA in the cytosol. 3-hydroxyacyl-CoA dehydratase (3-hydroxyoctanoyl-CoA) (EC 4.2.1.17), encoded by SEEE1616_RS44060 or SEEE1616_RS33930.
- 3-Oxodecanoyl-CoA + H+ + NADH <=> (S)-3-Hydroxydecanoyl-CoA + NAD+ in the cytosol. 3-hydroxyacyl-CoA dehydrogenase (3-oxodecanoyl-CoA) (EC 1.1.1.35), encoded by (unknown gene and (SEEE1616_RS44060 or SEEE1616_RS33930)) or (SEEE1616_RS44060 or SEEE1616_RS33930).
- (S)-3-Hydroxydecanoyl-CoA <=> trans-Dec-2-enoyl-CoA + H2O in the cytosol. 3-hydroxyacyl-CoA dehydratase (3-hydroxydecanoyl-CoA) (EC 4.2.1.17), encoded by SEEE1616_RS44060 or SEEE1616_RS33930.
- 3-Oxododecanoyl-CoA + H+ + NADH <=> (S)-3-Hydroxydodecanoyl-CoA + NAD+ in the cytosol. 3-hydroxyacyl-CoA dehydrogenase (3-oxododecanoyl-CoA) (EC 1.1.1.35), encoded by ((SEEE1616_RS44060 or SEEE1616_RS33930) and unknown gene) or (SEEE1616_RS33930 or SEEE1616_RS44060).
- (S)-3-Hydroxydodecanoyl-CoA <=> trans-Dodec-2-enoyl-CoA + H2O in the cytosol. 3-hydroxyacyl-CoA dehydratase (3-hydroxydodecanoyl-CoA) (EC 4.2.1.17), encoded by SEEE1616_RS44060 or SEEE1616_RS33930.
- 3-Oxotetradecanoyl-CoA + H+ + NADH <=> (S)-3-Hydroxytetradecanoyl-CoA + NAD+ in the cytosol. 3-hydroxyacyl-CoA dehydrogenase (3-oxotetradecanoyl-CoA) (EC 1.1.1.35), encoded by ((SEEE1616_RS44060 or SEEE1616_RS33930) and unknown gene) or (SEEE1616_RS33930 or SEEE1616_RS44060).
- (S)-3-Hydroxytetradecanoyl-CoA <=> H2O + trans-Tetradec-2-enoyl-CoA in the cytosol. 3-hydroxyacyl-CoA dehydratase (3-hydroxytetradecanoyl-CoA) (EC 4.2.1.17), encoded by SEEE1616_RS44060 or SEEE1616_RS33930.
- 3-oxopalmitoyl-CoA(4-) + H+ + NADH <=> (S)-3-Hydroxyhexadecanoyl-CoA + NAD+ in the cytosol. 3-hydroxyacyl-CoA dehydrogenase (3-oxohexadecanoyl-CoA) (EC 1.1.1.35), encoded by (unknown gene and (SEEE1616_RS44060 or SEEE1616_RS33930)) or (SEEE1616_RS33930 or SEEE1616_RS44060).
- (S)-3-Hydroxyhexadecanoyl-CoA <=> H2O + trans-Hexadec-2-enoyl-CoA in the cytosol. 3-hydroxyacyl-CoA dehydratase (3-hydroxyhexadecanoyl-CoA) (EC 4.2.1.17), encoded by SEEE1616_RS44060 or SEEE1616_RS33930.
- (3S)-3-Hydroxyadipyl-CoA + NAD+ => H+ + NADH + 3-Oxoadipyl-CoA in the cytosol. 3-hydroxyadipyl-CoA dehydrogenase (NADH) (EC 1.1.1.35), encoded by ((SEEE1616_RS33930 or SEEE1616_RS44060) and unknown gene) or (SEEE1616_RS33930 or SEEE1616_RS44060).
- docosanoylcoa + H2O <=> CoA + Behenic acid + H+ in the cytosol. Palmitoyl Coenzyme A Hydrolase, encoded by SEEE1616_RS37945 or WP_000425484.1.
- H2O + tetracosanoyl-CoA (n-C24:0CoA) <=> CoA + H+ + lignocerate in the cytosol. Palmitoyl Coenzyme A Hydrolase (EC 3.1.2.2), encoded by SEEE1616_RS37945 or WP_000425484.1.
- H2O + nervonyl coenzyme A <=> CoA + H+ + nervonate in the cytosol. RE3237, encoded by SEEE1616_RS37945 or WP_000425484.1.
- 11-cis-eicosenoyl-CoA + H2O <=> Eicosenoic acid + CoA + H+ in the cytosol. RE3238, encoded by SEEE1616_RS37945 or WP_000425484.1.
- cis-13-docosenoyl-CoA + H2O <=> CoA + docosenoic acid (C22:1) + H+ in the cytosol. RE3239, encoded by SEEE1616_RS37945 or WP_000425484.1.

Genes: SEEE1616_RS26060, SEEE1616_RS26050, SEEE1616_RS26070, SEEE1616_RS44110, SEEE1616_RS26725, SEEE1616_RS44060, SEEE1616_RS33930, WP_000758418.1, SEEE1616_RS26490, SEEE1616_RS37945, WP_000425484.1